Glycine, serine, alanine, and threonine metabolism in Staphylococcus haemolyticus JCSC1435
Subsystem of AGORA 1.03 Staphylococcus haemolyticus JCSC1435, a genome-scale metabolic model of Staphylococcus haemolyticus JCSC1435. It holds 23 reactions and 26 genes.

1. aspartate kinase, irreversible (ASPKi)
   L-aspartate(1-) + ATP → 4-Phospho-L-aspartate + ADP  (cytosol)
   Genes: 279808.3.peg.2248 or 279808.3.peg.2484

2. aspartate-semialdehyde dehydrogenase (ASAD), EC 1.2.1.11
   L-Aspartate 4-semialdehyde + NADP+ + phosphate ⇌ 4-Phospho-L-aspartate + H+ + NADPH  (cytosol)
   Genes: 279808.3.peg.2247

3. choline dehydrogenase (CHOLD), EC 1.1.1, 1.1.1.1
   Choline + NAD+ → betaine aldehyde + H+ + NADH  (cytosol)
   Genes: g.652.peg.1754 or g.652.peg.1837

4. betaine-aldehyde dehydrogenase (BETALDHx), EC 1.2.1.8
   betaine aldehyde + H2O + NAD+ → glycine betaine + 2 H+ + NADH  (cytosol)
   Genes: g.652.peg.1901

5. betaine-aldehyde dehydrogenase (BETALDHy), EC 1.2.1.8
   betaine aldehyde + H2O + NADP+ → glycine betaine + 2 H+ + NADPH  (cytosol)
   Genes: g.652.peg.1901

6. glycerate dehydrogenase (GLYD)
   H+ + 3-hydroxypyruvate + NADH ⇌ D-glycerate + NAD+  (cytosol)
   Genes: (g.652.peg.2410 or g.652.peg.1495) or (g.652.peg.1495 or g.652.peg.2410) or (g.652.peg.1495 or g.652.peg.2410)

7. Glycerate dehydrogenase (NADP) (GLYDy)
   H+ + 3-hydroxypyruvate + NADPH ⇌ D-glycerate + NADP+  (cytosol)
   Genes: (g.652.peg.1495 or g.652.peg.2410) or (g.652.peg.2410 or g.652.peg.1495)

8. homoserine dehydrogenase (NADH) (HSDx)
   L-homoserine + NAD+ ⇌ L-Aspartate 4-semialdehyde + H+ + NADH  (cytosol)
   Genes: 279808.3.peg.2483

9. homoserine dehydrogenase (NADPH) (HSDy), EC 1.1.1.3
   L-homoserine + NADP+ ⇌ L-Aspartate 4-semialdehyde + H+ + NADPH  (cytosol)
   Genes: 279808.3.peg.2483

10. homoserine kinase (HSK), EC 2.7.1.39
   ATP + L-homoserine → ADP + H+ + O-phosphonato-L-homoserine(2-)  (cytosol)
   Genes: 279808.3.peg.2481

11. Threonine Synthase (THRS), EC 4.2.3.1
   H2O + O-phosphonato-L-homoserine(2-) → phosphate + L-threonine  (cytosol)
   Genes: 279808.3.peg.2482

12. Threonine Aldolase (THRAr)
   L-threonine ⇌ acetaldehyde + Glycine  (cytosol)
   Genes: 279808.3.peg.2577

13. glycine-cleavage complex (GCCa), EC 1.4.4.2
   Glycine + H+ + Lipoylprotein → S-Aminomethyldihydrolipoylprotein + CO2  (cytosol)
   Genes: g.652.peg.948 or g.652.peg.815

14. glycine cleavage complex (GCCb), EC 2.1.2.10
   S-Aminomethyldihydrolipoylprotein + 5,6,7,8-Tetrahydrofolate → Dihydrolipolprotein + 5,10-Methylenetetrahydrofolate + Ammonium  (cytosol)
   Genes: (g.652.peg.1986 and g.652.peg.683) or g.652.peg.940

15. glycine-cleavage complex (GCCc), EC 1.8.1.4
   Dihydrolipolprotein + NAD+ → H+ + Lipoylprotein + NADH  (cytosol)
   Genes: (unknown gene and g.652.peg.1986) or (g.652.peg.1986 and g.652.peg.948 and g.652.peg.815)

16. Glycine Hydroxymethyltransferase, Reversible (GHMT2r), EC 2.1.2.1
   L-serine + 5,6,7,8-Tetrahydrofolate ⇌ Glycine + H2O + 5,10-Methylenetetrahydrofolate  (cytosol)
   Genes: 279808.3.peg.1274

17. glycine C-acetyltransferase (GLYAT), EC 2.3.1.29, 2.3.1.37
   Acetyl-CoA + Glycine ⇌ L-2-amino-3-oxobutanoic acid + CoA  (cytosol)
   Genes: 279808.3.peg.2402

18. L-threonine dehydrogenase (THRD), EC 1.1.1.103
   NAD+ + L-threonine → L-2-amino-3-oxobutanoic acid + H+ + NADH  (cytosol)
   Genes: 279808.3.peg.2308

19. L-Threonine Deaminase (THRD_L), EC 4.3.1.19
   L-threonine → 2-Oxobutanoate + Ammonium  (cytosol)
   Genes: 279808.3.peg.1404

20. 3-Phospho-D-glycerateNAD+ 2-oxidoreductase (PGCDr)
   3-Phospho-D-glycerate + NAD+ ⇌ 3-phosphonatooxypyruvate(3-) + H+ + NADH  (cytosol)
   Genes: 279808.3.peg.2440 or 279808.3.peg.83

21. Phosphoserine Transaminase (PSERT), EC 2.6.1.52
   3-phosphonatooxypyruvate(3-) + L-glutamate(1-) → 2-Oxoglutarate + O-Phospho-L-serine  (cytosol)
   Genes: 279808.3.peg.2441

22. Phosphoserine Phosphatase (L-Serine) (PSP_L), EC 3.1.3.3
   H2O + O-Phospho-L-serine → phosphate + L-serine  (cytosol)
   Genes: 279808.3.peg.2439

23. L-Serine hydro-lyase (adding homocysteine) (CYSTS2)
   Hydrogen sulfide + L-serine → L-cysteine + H2O  (cytosol)
   Genes: g.652.peg.1994

Genes: 279808.3.peg.2247, 279808.3.peg.2248, 279808.3.peg.2484, g.652.peg.1901, g.652.peg.1754, g.652.peg.1837, g.652.peg.1994, g.652.peg.948, g.652.peg.815, g.652.peg.1986, g.652.peg.683, g.652.peg.940, 279808.3.peg.1274, 279808.3.peg.2402, g.652.peg.2410, g.652.peg.1495, 279808.3.peg.2483, 279808.3.peg.2481, 279808.3.peg.2440, 279808.3.peg.83, 279808.3.peg.2441, 279808.3.peg.2439, 279808.3.peg.2577, 279808.3.peg.2308, 279808.3.peg.1404, 279808.3.peg.2482